Selenocompound metabolism - Rhizobium leguminosarum bv. trifolii WSM1689
KEGG pathway rlb00450
Organism: Rhizobium leguminosarum bv. trifolii WSM1689 (Prokaryotes > Bacteria > Alphaproteobacteria > Rhizobium)
Derived from the reference map by orthology, which does not show that the pathway is active here.
Class: Metabolism > Metabolism of other amino acids

Reactions:
L-Selenocysteine => L-Alanine + Hydrogen selenide. L-Selenocysteine + Reduced acceptor <=> Hydrogen selenide + L-Alanine + Acceptor (R03599, EC 4.4.1.16). Catalysed by cysteine desulfurase / selenocysteine lyase: RLEG3_21190.
Selenate => Adenylyl selenate. ATP + Selenate <=> Diphosphate + Adenylyl selenate (R04929, EC 2.7.7.4). Catalysed by sulfate adenylyltransferase subunit 1: RLEG3_14815; sulfate adenylyltransferase subunit 2: RLEG3_14820.
L-Selenocystathionine => Selenohomocysteine. L-Selenocystathionine + H2O <=> Selenohomocysteine + Ammonia + Pyruvate (R04941, EC 4.4.1.13). Catalysed by cysteine-S-conjugate beta-lyase: RLEG3_19250.
Selenohomocysteine => L-Selenomethionine. Selenohomocysteine + 5-Methyltetrahydropteroyltri-L-glutamate <=> L-Selenomethionine + Tetrahydropteroyltri-L-glutamate (R09365, EC 2.1.1.13). Catalysed by 5-methyltetrahydrofolate--homocysteine methyltransferase: RLEG3_25145.
L-Selenomethionine => Methaneselenol. L-Selenomethionine + H2O <=> Methaneselenol + Ammonia + 2-Oxobutanoate (R04770, EC 4.4.1.11). Catalysed by methionine-gamma-lyase: RLEG3_07395.
L-Selenomethionine => Selenomethionyl-tRNA(Met). ATP + L-Selenomethionine + tRNA(Met) <=> AMP + Diphosphate + Selenomethionyl-tRNA(Met) (R04773, EC 6.1.1.10). Catalysed by methionyl-tRNA synthetase: RLEG3_13290, RLEG3_20570.
Selenite => Hydrogen selenide. Hydrogen selenide + 3 NADP+ + 3 H2O <=> Selenite + 3 NADPH + 5 H+ (R03596, EC 1.8.1.9). Catalysed by thioredoxin reductase (NADPH): RLEG3_25510, RLEG3_06800.
Methylselenic acid => Methaneselenol. 2 NADPH + 2 H+ + Methylselenic acid <=> 2 NADP+ + 2 H2O + Methaneselenol (R09372, EC 1.8.1.9). Catalysed by thioredoxin reductase (NADPH): RLEG3_25510, RLEG3_06800.
